Model Exported from COBRA Toolbox (emilpaulitz/PCM): chlorophyll degradation
Organism: Arabidopsis thaliana
5 reactions and 3 genes.

- H2O, water + Epoxypheophorbide a <-> Red chlorophyll catabolite in the chloroplast. R11228 (EC 1.14.15.17), spontaneous (no gene).
- 2 Oxidized ferredoxin + Primary fluorescent chlorophyll catabolite <-> 2 H+, proton + 2 Reduced ferredoxin + Red chlorophyll catabolite in the chloroplast. primary fluorescent chlorophyll catabolite:ferredoxin oxidoreductase (EC 1.3.7.12), encoded by ACD2.
- O2, oxygen + 2 H+, proton + 2 Reduced ferredoxin + Pheophorbide a -> 2 Oxidized ferredoxin + Red chlorophyll catabolite in the chloroplast. pheophorbide-a,ferredoxin:oxygen oxidoreductase (biladiene-forming) (EC 1.14.15.17), encoded by ACD1. Imported from aragem model, gpr from Uniprot
- 4 H+, proton + Chlorophyllide a <-> Magnesium_cation + Pheophorbide a in the chloroplast. chlorophyllide magnesium-lyase (pheophorbide-forming) (EC 4.99.1.10), encoded by AT4G11910.
- Primary fluorescent chlorophyll catabolite [chloroplast] -> Primary fluorescent chlorophyll catabolite [cytosol]. Transport of primary fluorescent chlorophyll catabolite to rest of the cell, no gene assigned.

Genes: ACD1, AT4G11910, ACD2